Metabolic pathways - Caulobacter flavus (part 7 of 8)
KEGG pathway cfh01100
Organism: Caulobacter flavus (Prokaryotes > Bacteria > Alphaproteobacteria > Caulobacter)
Projected from a reference pathway through KEGG orthologs, so not all of it need apply to this organism.

Further reactions:
  Heme O <=> Heme A. Heme O + H2O + 2 Acceptor <=> Heme A + 2 Reduced acceptor (R07412, EC 1.17.99.9). Catalysed by heme a synthase: C1707_22290.
  Hydroxyproline <=> L-1-Pyrroline-3-hydroxy-5-carboxylate. Hydroxyproline + NAD+ <=> L-1-Pyrroline-3-hydroxy-5-carboxylate + NADH + H+ (R03291, EC 1.5.1.2). Catalysed by pyrroline-5-carboxylate reductase: proC.
  Hydroxyproline <=> L-1-Pyrroline-3-hydroxy-5-carboxylate. Hydroxyproline + NADP+ <=> L-1-Pyrroline-3-hydroxy-5-carboxylate + NADPH + H+ (R03293, EC 1.5.1.2). Catalysed by pyrroline-5-carboxylate reductase: proC.
  alpha-D-Ribose 1-phosphate <=> D-Ribose 5-phosphate (R01057, EC 5.4.2.2). Catalysed by phosphoglucomutase: C1707_22150; phosphomannomutase / phosphoglucomutase: C1707_14735.
  UMP <=> UTP. UTP + H2O <=> UMP + Diphosphate (R00662, EC 3.6.1.9, 3.6.1.-). Catalysed by nucleoside triphosphate diphosphatase: C1707_18430; nucleoside triphosphate pyrophosphatase: C1707_05760, maf.
  UMP <=> Uridine. UMP + H2O <=> Uridine + Orthophosphate (R00963, EC 3.1.3.5). Catalysed by 5'/3'-nucleotidase: C1707_23250.
  UMP <=> Uracil. UMP + Diphosphate <=> Uracil + 5-Phospho-alpha-D-ribose 1-diphosphate (R00966, EC 2.4.2.9). Catalysed by uracil phosphoribosyltransferase: C1707_14720.
  Riboflavin <=> FMN. FMN + H2O <=> Riboflavin + Orthophosphate (R00548, EC 3.1.3.2). Catalysed by 4-phytase / acid phosphatase: C1707_14850; acid phosphatase (class A): C1707_05240, C1707_06830.
  Thiamin diphosphate <=> Thiamin monophosphate. Thiamin diphosphate + H2O <=> Thiamin monophosphate + Orthophosphate (R00615, EC 3.6.1.-). Catalysed by ribosome biogenesis GTPase / thiamine phosphate phosphatase: rsgA.
  Thiamin diphosphate <=> Thiamin triphosphate. Thiamin diphosphate + ADP <=> Thiamin triphosphate + AMP (R11319, EC 2.7.4.3). Catalysed by adenylate kinase: C1707_13695.
  1-Phosphatidyl-D-myo-inositol <=> Inositol 1-phosphate. 1-Phosphatidyl-D-myo-inositol + H2O <=> Inositol 1-phosphate + 1,2-Diacyl-sn-glycerol (R03332, EC 3.1.4.3, 4.6.1.13). Catalysed by phospholipase C: C1707_00795; 1-phosphatidylinositol phosphodiesterase: C1707_13400.
  Inositol 1-phosphate <=> myo-Inositol. Inositol 1-phosphate + H2O <=> myo-Inositol + Orthophosphate (R01185, EC 3.1.3.25). Catalysed by myo-inositol-1(or 4)-monophosphatase: C1707_00080, C1707_04220.
  Triacylated phosphatidyl-myo-inositol dimannoside <=> Triacylated phosphatidyl-myo-inositol trimannoside. GDP-D-mannose + Triacylated phosphatidyl-myo-inositol dimannoside <=> GDP + Triacylated phosphatidyl-myo-inositol trimannoside (R11994, EC 2.4.1.-). Catalysed by alpha-1,6-mannosyltransferase: C1707_16885.
  Menaquinone <=> Menaquinol. Menaquinone + H+ + NADH <=> Menaquinol + NAD+ (R02964, EC 1.6.5.2). Catalysed by NAD(P)H dehydrogenase (quinone): C1707_05280, C1707_14715; NAD(P)H dehydrogenase (quinone): C1707_05930.
  2-Polyprenyl-6-methoxyphenol <=> 2-Polyprenyl-6-methoxy-1,4-benzoquinone. 2-Polyprenyl-6-methoxyphenol + Oxygen <=> 2-Polyprenyl-6-methoxy-1,4-benzoquinone + H2O (R08773, EC 1.14.13.-). Catalysed by 2-octaprenyl-6-methoxyphenol hydroxylase: C1707_04915.
  2-Polyprenyl-6-methoxy-1,4-benzoquinone <=> 2-Polyprenyl-3-methyl-6-methoxy-1,4-benzoquinone. 2-Polyprenyl-6-methoxy-1,4-benzoquinone + S-Adenosyl-L-methionine <=> 2-Polyprenyl-3-methyl-6-methoxy-1,4-benzoquinone + S-Adenosyl-L-homocysteine (R08774). Catalysed by demethylmenaquinone methyltransferase / 2-methoxy-6-polyprenyl-1,4-benzoquinol methylase: C1707_05895.
  2-Polyprenyl-3-methyl-6-methoxy-1,4-benzoquinone <=> 2-Polyprenyl-3-methyl-5-hydroxy-6-methoxy-1,4-benzoquinone. 2-Polyprenyl-3-methyl-6-methoxy-1,4-benzoquinone + Reduced acceptor + Oxygen <=> 2-Polyprenyl-3-methyl-5-hydroxy-6-methoxy-1,4-benzoquinone + Acceptor + H2O (R08775, EC 1.14.13.-). Catalysed by 3-demethoxyubiquinol 3-hydroxylase: C1707_24630.
  Links Ubiquinol and Ubiquinone. 2 Ubiquinol + Oxygen + 4 H+ <=> 2 Ubiquinone + 2 H2O + 4 H+ (R11325, EC 7.1.1.7). Catalysed by cytochrome bd ubiquinol oxidase subunit I: C1707_10840; cytochrome bd ubiquinol oxidase subunit II: cydB (C1707_10845).
  Links Ubiquinol and Ubiquinone. 2 Ubiquinol + Oxygen + 8 H+ <=> 2 Ubiquinone + 2 H2O + 8 H+ (R11335, EC 7.1.1.3). Catalysed by cytochrome o ubiquinol oxidase subunit II: cyoA (C1707_18070); cytochrome o ubiquinol oxidase subunit I: cyoB (C1707_18065).
  meso-2,6-Diaminoheptanedioate <=> UDP-N-acetylmuramoyl-L-alanyl-gamma-D-glutamyl-meso-2,6-diaminopimelate. ATP + UDP-N-acetylmuramoyl-L-alanyl-D-glutamate + meso-2,6-Diaminoheptanedioate <=> ADP + Orthophosphate + UDP-N-acetylmuramoyl-L-alanyl-gamma-D-glutamyl-meso-2,6-diaminopimelate (R02788, EC 6.3.2.13). Catalysed by UDP-N-acetylmuramoyl-L-alanyl-D-glutamate--2,6-diaminopimelate ligase: C1707_00340.
  UDP-N-acetylmuramoyl-L-alanyl-gamma-D-glutamyl-meso-2,6-diaminopimelate <=> UDP-N-acetylmuramoyl-L-alanyl-D-glutamyl-6-carboxy-L-lysyl-D-alanyl-D-alanine. ATP + UDP-N-acetylmuramoyl-L-alanyl-gamma-D-glutamyl-meso-2,6-diaminopimelate + D-Alanyl-D-alanine <=> ADP + Orthophosphate + UDP-N-acetylmuramoyl-L-alanyl-D-glutamyl-6-carboxy-L-lysyl-D-alanyl-D-alanine (R04617, EC 6.3.2.10). Catalysed by UDP-N-acetylmuramoyl-tripeptide--D-alanyl-D-alanine ligase: C1707_00335.
  UDP-N-acetylmuramoyl-L-alanyl-D-glutamyl-6-carboxy-L-lysyl-D-alanyl-D-alanine <=> Undecaprenyl-diphospho-N-acetylmuramoyl-L-alanyl-D-glutamyl-meso-2,6-diaminopimeloyl-D-alanyl-D-alanine. UDP-N-acetylmuramoyl-L-alanyl-D-glutamyl-6-carboxy-L-lysyl-D-alanyl-D-alanine + di-trans,poly-cis-Undecaprenyl phosphate <=> UMP + Undecaprenyl-diphospho-N-acetylmuramoyl-L-alanyl-D-glutamyl-meso-2,6-diaminopimeloyl-D-alanyl-D-alanine (R05630, EC 2.7.8.13). Catalysed by phospho-N-acetylmuramoyl-pentapeptide-transferase: C1707_00330.
  Undecaprenyl-diphospho-N-acetylmuramoyl-L-alanyl-D-glutamyl-meso-2,6-diaminopimeloyl-D-alanyl-D-alanine <=> Undecaprenyl-diphospho-N-acetylmuramoyl-(N-acetylglucosamine)-L-alanyl-D-glutamyl-meso-2,6-diaminopimeloyl-D-alanyl-D-alanine. Undecaprenyl-diphospho-N-acetylmuramoyl-L-alanyl-D-glutamyl-meso-2,6-diaminopimeloyl-D-alanyl-D-alanine + UDP-N-acetyl-alpha-D-glucosamine <=> Undecaprenyl-diphospho-N-acetylmuramoyl-(N-acetylglucosamine)-L-alanyl-D-glutamyl-meso-2,6-diaminopimeloyl-D-alanyl-D-alanine + UDP (R05032, EC 2.4.1.227). Catalysed by UDP-N-acetylglucosamine--N-acetylmuramyl-(pentapeptide) pyrophosphoryl-undecaprenol N-acetylglucosamine transferase: murG (C1707_00300).
  UDP-glucose <=> D-Glucose 1-phosphate. UDP-glucose + H2O <=> UMP + D-Glucose 1-phosphate (R00287, EC 3.6.1.9). Catalysed by nucleoside triphosphate diphosphatase: C1707_18430.
  Sucrose <=> D-Glucose + D-Fructose. Sucrose + H2O <=> D-Fructose + D-Glucose (R00801, EC 3.2.1.20). Catalysed by alpha-glucosidase: C1707_07890, C1707_07900, C1707_12440, C1707_22040.
  alpha,alpha-Trehalose <=> D-Glucose. alpha,alpha-Trehalose + H2O <=> 2 D-Glucose (R00010, EC 3.2.1.28). Catalysed by alpha,alpha-trehalase: C1707_22525.
  alpha,alpha'-Trehalose 6-phosphate <=> alpha,alpha-Trehalose. alpha,alpha'-Trehalose 6-phosphate + H2O <=> alpha,alpha-Trehalose + Orthophosphate (R02778, EC 3.1.3.12). Catalysed by trehalose 6-phosphate phosphatase: otsB (C1707_14955).
  UDP-glucose <=> Cellulose. UDP-glucose + Cellulose <=> UDP + Cellulose (R02889, EC 2.4.1.12). Catalysed by cellulose synthase (UDP-forming): bcsA (C1707_09850).
  Cellobiose <=> D-Glucose. Cellobiose + H2O <=> 2 D-Glucose (R00306, EC 3.2.1.21). Catalysed by beta-glucosidase: C1707_01155, C1707_01315, C1707_01340, C1707_01390, C1707_10565, C1707_12445, C1707_14825, C1707_15895, C1707_16425, C1707_16430, C1707_24760; beta-glucosidase: C1707_23930.
  Cellulose <=> Cellodextrin. Cellulose + H2O <=> Cellulose + Cellodextrin (R11307, EC 3.2.1.4). Catalysed by endoglucanase: C1707_08840, C1707_25145, C1707_25245.
  Cellodextrin <=> Cellobiose. Cellodextrin + (n-2) H2O <=> (n-2) D-Glucose + Cellobiose (R02887, EC 3.2.1.21). Catalysed by beta-glucosidase: C1707_01155, C1707_01315, C1707_01340, C1707_01390, C1707_10565, C1707_12445, C1707_14825, C1707_15895, C1707_16425, C1707_16430, C1707_24760; beta-glucosidase: C1707_23930.
  Cellodextrin <=> Cellobiose (R11308, EC 3.2.1.4). Catalysed by endoglucanase: C1707_08840, C1707_25145, C1707_25245.
  beta-D-Glucoside <=> D-Glucose. beta-D-Glucoside + H2O <=> D-Glucose + ROH (R03527, EC 3.2.1.21). Catalysed by beta-glucosidase: C1707_01155, C1707_01315, C1707_01340, C1707_01390, C1707_10565, C1707_12445, C1707_14825, C1707_15895, C1707_16425, C1707_16430, C1707_24760; beta-glucosidase: C1707_23930.
  D-Glucuronolactone <=> D-Glucarate. D-Glucuronolactone + NAD+ + 2 H2O <=> D-Glucarate + NADH + H+ (R02957, EC 1.2.1.3). Catalysed by aldehyde dehydrogenase (NAD+): C1707_02745.
  5-Dehydro-4-deoxy-D-glucarate <=> 2,5-Dioxopentanoate. 5-Dehydro-4-deoxy-D-glucarate <=> 2,5-Dioxopentanoate + H2O + CO2 (R02279, EC 4.2.1.41). Catalysed by 5-dehydro-4-deoxyglucarate dehydratase: kdgD (C1707_09845).
  O-Succinyl-L-homoserine <=> L-Homocysteine. O-Succinyl-L-homoserine + Hydrogen sulfide <=> L-Homocysteine + Succinate (R01288, EC 2.5.1.-). Catalysed by O-succinylhomoserine sulfhydrylase: metZ (C1707_23515).
  Indole-3-acetaldehyde <=> Indole-3-acetate. Indole-3-acetaldehyde + NAD+ + H2O <=> Indole-3-acetate + NADH + H+ (R02678, EC 1.2.1.3). Catalysed by aldehyde dehydrogenase (NAD+): C1707_02745.
  (Indol-3-yl)acetamide <=> Indole-3-acetate. (Indol-3-yl)acetamide + H2O <=> Indole-3-acetate + Ammonia (R03096, EC 3.5.1.4). Catalysed by amidase: C1707_12975.
  3,4-Dihydroxyphenylacetaldehyde <=> 3,4-Dihydroxyphenylacetate. 3,4-Dihydroxyphenylacetaldehyde + NAD+ + H2O <=> 3,4-Dihydroxyphenylacetate + NADH + H+ (R03300, EC 1.2.1.39). Catalysed by phenylacetaldehyde dehydrogenase: C1707_20565, C1707_20575.
  3-Hydroxyanthranilate <=> Cinnavalininate. 2 3-Hydroxyanthranilate + 4 Oxygen <=> Cinnavalininate + 2 Superoxide + 2 Hydrogen peroxide + 2 H+ (R02670, EC 1.11.1.21, 1.11.1.6). Catalysed by catalase: C1707_04140, C1707_16310, C1707_20980, C1707_25155; catalase-peroxidase: katG.
  Nicotinate D-ribonucleotide <=> Deamino-NAD+. Deamino-NAD+ + H2O <=> AMP + Nicotinate D-ribonucleotide (R03004, EC 3.6.1.22, 3.6.1.9). Catalysed by NAD+ diphosphatase: C1707_08945; nucleoside triphosphate diphosphatase: C1707_18430.
  Nicotinate D-ribonucleotide <=> Nicotinate D-ribonucleoside. Nicotinate D-ribonucleotide + H2O <=> Nicotinate D-ribonucleoside + Orthophosphate (R03346, EC 3.1.3.5). Catalysed by 5'/3'-nucleotidase: C1707_23250.
  NAD+ <=> NADP+. ATP + NAD+ <=> ADP + NADP+ (R00104, EC 2.7.1.23). Catalysed by NAD+ kinase: C1707_14435.
  NAD+ <=> Nicotinamide. NAD+ + Histone N6-acetyl-L-lysine + H2O <=> Nicotinamide + Histone-L-lysine + O-Acetyl-ADP-ribose + H+ (R10633, EC 2.3.1.286). Catalysed by NAD-dependent protein deacetylase/lipoamidase: C1707_08660.
  NAD+ <=> Nicotinamide. NAD+ + Protein N6-acetyl-L-lysine + H2O <=> Nicotinamide + Protein lysine + O-Acetyl-ADP-ribose + H+ (R10634, EC 2.3.1.286). Catalysed by NAD-dependent protein deacetylase/lipoamidase: C1707_08660.
  NAD+ <=> NADP+. NADPH + NAD+ + H+ <=> NADP+ + NADH + H+ (R13176, EC 7.1.1.1). Catalysed by proton-translocating NAD(P)+ transhydrogenase subunit alpha: C1707_03285, C1707_03290; proton-translocating NAD(P)+ transhydrogenase subunit beta: C1707_03295.
  dGDP <=> dGTP. dGTP + Pyruvate <=> dGDP + Phosphoenolpyruvate (R01858, EC 2.7.1.40). Catalysed by pyruvate kinase: pyk.
  dGDP <=> dGMP. ATP + dGMP <=> ADP + dGDP (R02090, EC 2.7.4.8). Catalysed by guanylate kinase: C1707_17345.
  dCDP <=> dCMP. ATP + dCMP <=> ADP + dCDP (R01665, EC 2.7.4.25). Catalysed by CMP/dCMP kinase: C1707_06230.
  4-Methyl-2-oxopentanoate <=> L-Leucine. L-Leucine + H2O + NAD+ <=> 4-Methyl-2-oxopentanoate + Ammonia + NADH + H+ (R01088, EC 1.4.1.9). Catalysed by leucine dehydrogenase: C1707_13470.
  1,4-beta-D-Mannan <=> D-Mannose. 1,4-beta-D-Mannan + (n-1) H2O <=> n D-Mannose (R01332, EC 3.2.1.78). Catalysed by mannan endo-1,4-beta-mannosidase: C1707_15825; mannan endo-1,4-beta-mannosidase: C1707_10860.
  L-Alanine <=> Pyruvate. L-Alanine + NAD+ + H2O <=> Pyruvate + Ammonia + NADH + H+ (R00396, EC 1.4.1.1). Catalysed by alanine dehydrogenase: ald (C1707_05300).
  L-Alanine <=> D-Alanine (R00401, EC 5.1.1.1). Catalysed by alanine racemase: alr (C1707_17260).
  4-Guanidinobutanamide <=> 4-Guanidinobutanoate. 4-Guanidinobutanamide + H2O <=> 4-Guanidinobutanoate + Ammonia (R03180, EC 3.5.1.4). Catalysed by amidase: C1707_12975.
  L-Arginine <=> D-Arginine (R00567, EC 5.1.1.10). Catalysed by amino-acid racemase: C1707_08805.
  D-Arginine <=> 5-Guanidino-2-oxopentanoate. D-Arginine + 2-Oxo acid <=> 5-Guanidino-2-oxopentanoate + D-Amino acid (R02924, EC 2.6.1.21). Catalysed by D-alanine transaminase: C1707_18445.
  Indole <=> L-Tryptophan. L-Serine + Indole <=> L-Tryptophan + H2O (R00674, EC 4.2.1.20). Catalysed by tryptophan synthase alpha chain: C1707_07400; tryptophan synthase beta chain: trpB.
  3-Dehydroshikimate <=> Shikimate. Shikimate + PQQ <=> 3-Dehydroshikimate + PQQH2 (R02415, EC 1.1.5.8). Catalysed by quinate dehydrogenase (quinone): C1707_10140.
  Pyridoxal phosphate <=> Pyridoxamine phosphate. Pyridoxamine phosphate + H2O + Oxygen <=> Pyridoxal phosphate + Ammonia + Hydrogen peroxide (R00277, EC 1.4.3.5). Catalysed by pyridoxamine 5'-phosphate oxidase: pdxH.
  Pyridoxamine phosphate <=> Pyridoxamine. ATP + Pyridoxamine <=> ADP + Pyridoxamine phosphate (R02493, EC 2.7.1.35). Catalysed by pyridoxine kinase: C1707_04945.
  D-Gluconic acid <=> D-Glucono-1,5-lactone. D-Glucono-1,5-lactone + H2O <=> D-Gluconic acid (R01519, EC 3.1.1.17). Catalysed by gluconolactonase: C1707_14450, C1707_23890.
  D-Glucono-1,5-lactone <=> D-Glucose. D-Glucose + Ubiquinone <=> D-Glucono-1,5-lactone + Ubiquinol (R06620, EC 1.1.5.2). Catalysed by quinoprotein glucose dehydrogenase: C1707_15285.
  2-Dehydro-3-deoxy-D-gluconate <=> (4S)-4,6-Dihydroxy-2,5-dioxohexanoate. 2-Dehydro-3-deoxy-D-gluconate + NAD+ <=> (4S)-4,6-Dihydroxy-2,5-dioxohexanoate + NADH + H+ (R01542, EC 1.1.1.127). Catalysed by 2-dehydro-3-deoxy-D-gluconate 5-dehydrogenase: kduD (C1707_12865).
  O-Phospho-L-serine <=> L-Cysteine. O-Phospho-L-serine + Hydrogen sulfide <=> L-Cysteine + Orthophosphate (R07274, EC 2.5.1.47). Catalysed by cysteine synthase: cysK, C1707_16800.
  N-Formyl-4-amino-5-aminomethyl-2-methylpyrimidine <=> 4-Amino-5-aminomethyl-2-methylpyrimidine. N-Formyl-4-amino-5-aminomethyl-2-methylpyrimidine + H2O <=> 4-Amino-5-aminomethyl-2-methylpyrimidine + Formate (R11313, EC 3.5.1.-). Catalysed by formylaminopyrimidine deformylase: C1707_03635.
  Tryptamine <=> Indole-3-acetaldehyde. Tryptamine + H2O + Oxygen <=> Indole-3-acetaldehyde + Ammonia + Hydrogen peroxide (R02173, EC 1.4.3.4). Catalysed by monoamine oxidase: C1707_11275, C1707_12185, C1707_15870.
  dTTP <=> dTMP. dTTP + H2O <=> dTMP + Diphosphate (R11323, EC 3.6.1.9, 3.6.1.-). Catalysed by nucleoside triphosphate diphosphatase: C1707_18430; nucleoside triphosphate pyrophosphatase: C1707_05760, maf.
  Thymidine <=> dTMP. dTMP + H2O <=> Thymidine + Orthophosphate (R01569, EC 3.1.3.5, 3.1.3.89). Catalysed by 5'/3'-nucleotidase: C1707_23250; 5'-nucleotidase: C1707_20305.
  7,8-Diaminononanoate <=> 8-Amino-7-(carboxyamino)nonanoate. 7,8-Diaminononanoate + CO2 <=> 8-Amino-7-(carboxyamino)nonanoate (R12933, EC 6.3.3.3). Catalysed by dethiobiotin synthetase: bioD.
  Pimeloyl-CoA <=> 6-Carboxyhex-2-enoyl-CoA. Pimeloyl-CoA + NAD+ <=> 6-Carboxyhex-2-enoyl-CoA + NADH + H+ (R05311, EC 1.3.1.62). Catalysed by pimeloyl-CoA dehydrogenase large subunit: C1707_18260; pimeloyl-CoA dehydrogenase small subunit: C1707_18255.
  3-Hydroxypimeloyl-CoA <=> 3-Oxopimeloyl-CoA. 3-Hydroxypimeloyl-CoA + NAD+ <=> 3-Oxopimeloyl-CoA + NADH + H+ (R05305, EC 1.1.1.35). Catalysed by 3-hydroxyacyl-CoA dehydrogenase / enoyl-CoA hydratase / 3-hydroxybutyryl-CoA epimerase: C1707_08620; 3-hydroxyacyl-CoA dehydrogenase: C1707_11095.
  3-Oxopimeloyl-CoA <=> Glutaryl-CoA. 3-Oxopimeloyl-CoA + CoA <=> Glutaryl-CoA + Acetyl-CoA (R05586, EC 2.3.1.16). Catalysed by acetyl-CoA acyltransferase: C1707_03900.
  Biotin <=> Biotinyl-5'-AMP. ATP + Biotin <=> Diphosphate + Biotinyl-5'-AMP (R01074, EC 6.3.4.15). Catalysed by BirA family transcriptional regulator, biotin operon repressor / biotin---[acetyl-CoA-carboxylase] ligase: C1707_16995.
  Biotinyl-5'-AMP <=> Holo-[carboxylase]. Biotinyl-5'-AMP + Apo-[carboxylase] <=> AMP + Holo-[carboxylase] (R05145, EC 6.3.4.15). Catalysed by BirA family transcriptional regulator, biotin operon repressor / biotin---[acetyl-CoA-carboxylase] ligase: C1707_16995.
  Allantoate <=> (S)-Ureidoglycine. Allantoate + H2O <=> (S)-Ureidoglycine + Ammonia + CO2 (R02423, EC 3.5.3.9). Catalysed by allantoate deiminase: C1707_01020.
  HCO3- <=> CO2. HCO3- + H+ <=> CO2 + H2O (R10092, EC 4.2.1.1). Catalysed by carbonic anhydrase: C1707_05310, C1707_05330, C1707_18210.
  (S)-Ureidoglycine <=> Glycine. (S)-Ureidoglycine + Glyoxylate <=> Glycine + Oxalureate (R10908, EC 2.6.1.112). Catalysed by (S)-ureidoglycine---glyoxylate transaminase: C1707_01025.
  Starch <=> alpha-D-Glucose. Starch + H2O <=> D-Glucose + Starch (R01790, EC 3.2.1.3). Catalysed by glucoamylase: C1707_07920.
  Starch <=> Dextrin. Starch <=> Dextrin + Maltose (R02112, EC 3.2.1.1). Catalysed by alpha-amylase: C1707_07885.
  Maltodextrin <=> Maltose. Maltodextrin + H2O <=> Maltose (R11262, EC 3.2.1.1). Catalysed by alpha-amylase: C1707_07885.
  Maltose <=> D-Glucose. Maltose + H2O <=> 2 D-Glucose (R00028, EC 3.2.1.20). Catalysed by alpha-glucosidase: C1707_07890, C1707_07900, C1707_12440, C1707_22040.
  Tetrahydrobiopterin <=> 4a-Hydroxytetrahydrobiopterin. L-Phenylalanine + Tetrahydrobiopterin + Oxygen <=> L-Tyrosine + 4a-Hydroxytetrahydrobiopterin (R07211, EC 1.14.16.1). Catalysed by phenylalanine-4-hydroxylase: C1707_19625.
  4a-Hydroxytetrahydrobiopterin <=> Dihydrobiopterin. 4a-Hydroxytetrahydrobiopterin <=> Dihydrobiopterin + H2O (R04734, EC 4.2.1.96). Catalysed by 4a-hydroxytetrahydrobiopterin dehydratase: C1707_05090.
  Tetrahydrobiopterin <=> 7,8-Dihydrobiopterin. Tetrahydrobiopterin + NADP+ <=> 7,8-Dihydrobiopterin + NADPH + H+ (R11765, EC 1.5.1.3). Catalysed by dihydrofolate reductase: C1707_23875.
  Naringenin <=> Naringenin 7-O-beta-D-glucoside. Naringenin 7-O-beta-D-glucoside + H2O <=> Naringenin + beta-D-Glucose (R13081, EC 3.2.1.21). Catalysed by beta-glucosidase: C1707_01155, C1707_01315, C1707_01340, C1707_01390, C1707_10565, C1707_12445, C1707_14825, C1707_15895, C1707_16425, C1707_16430, C1707_24760; beta-glucosidase: C1707_23930.
  Tyramine <=> 4-Hydroxyphenylacetaldehyde. Tyramine + H2O + Oxygen <=> 4-Hydroxyphenylacetaldehyde + Ammonia + Hydrogen peroxide (R02382, EC 1.4.3.4). Catalysed by monoamine oxidase: C1707_11275, C1707_12185, C1707_15870.
  (S)-4-Hydroxymandelonitrile <=> Dhurrin. Dhurrin + H2O <=> (S)-4-Hydroxymandelonitrile + beta-D-Glucose (R10035, EC 3.2.1.21). Catalysed by beta-glucosidase: C1707_01155, C1707_01315, C1707_01340, C1707_01390, C1707_10565, C1707_12445, C1707_14825, C1707_15895, C1707_16425, C1707_16430, C1707_24760; beta-glucosidase: C1707_23930.
  3-Dehydrosphinganine <=> Oxidized ceramide. 3-Dehydrosphinganine + Acyl-CoA <=> Oxidized ceramide + CoA (R13552, EC 2.3.1.-). Catalysed by bacterial ceramide synthase: C1707_13230.
  Sphingosine <=> Psychosine. Psychosine + H2O <=> D-Galactose + Sphingosine (R13179, EC 3.2.1.46). Catalysed by galactosylceramidase: C1707_15925.
  N-Acylsphingosine <=> Glucosylceramide. Glucosylceramide + H2O <=> D-Glucose + N-Acylsphingosine (R01498, EC 3.2.1.45). Catalysed by glucosylceramidase: C1707_14830.
  N-Acylsphingosine <=> Galactosylceramide. Galactosylceramide + H2O <=> D-Galactose + N-Acylsphingosine (R03617, EC 3.2.1.46). Catalysed by galactosylceramidase: C1707_15925.
  Galactosylceramide <=> Sulfatide. Sulfatide + H2O <=> Galactosylceramide + Sulfate (R04856, EC 3.1.6.1). Catalysed by arylsulfatase: C1707_22935.
  Reduced FMN <=> Prenylated FMNH2. Dimethylallyl phosphate + Reduced FMN <=> Prenylated FMNH2 + Orthophosphate (R11225, EC 2.5.1.129). Catalysed by flavin prenyltransferase: C1707_00560.
  S-(Hydroxymethyl)glutathione <=> S-Formylglutathione. S-(Hydroxymethyl)glutathione + NAD+ <=> S-Formylglutathione + NADH + H+ (R06983, EC 1.1.1.284). Catalysed by S-(hydroxymethyl)glutathione dehydrogenase / alcohol dehydrogenase: C1707_00785, C1707_11505.
  S-Formylglutathione <=> Formate. S-Formylglutathione + H2O <=> Formate + Glutathione (R00527, EC 3.1.2.12). Catalysed by S-formylglutathione hydrolase: fghA (C1707_11510).
  Molybdoenzyme molybdenum cofactor <=> Guanylyl molybdenum cofactor. Molybdoenzyme molybdenum cofactor + GTP <=> Guanylyl molybdenum cofactor + Diphosphate (R11581, EC 2.7.7.77). Catalysed by molybdenum cofactor guanylyltransferase: C1707_01215.
  Ureidoacrylate <=> Aminoacrylate. Ureidoacrylate + H2O <=> Aminoacrylate + Carbamate (R09980, EC 3.5.1.110). Catalysed by ureidoacrylate peracid hydrolase: rutB, C1707_01765.
  Dopamine <=> 3,4-Dihydroxyphenylacetaldehyde. Dopamine + H2O + Oxygen <=> 3,4-Dihydroxyphenylacetaldehyde + Ammonia + Hydrogen peroxide (R04300, EC 1.4.3.4). Catalysed by monoamine oxidase: C1707_11275, C1707_12185, C1707_15870.
  3-Methoxytyramine <=> 3-Methoxy-4-hydroxyphenylacetaldehyde. 3-Methoxytyramine + H2O + Oxygen <=> 3-Methoxy-4-hydroxyphenylacetaldehyde + Hydrogen peroxide + Ammonia (R04890, EC 1.4.3.4). Catalysed by monoamine oxidase: C1707_11275, C1707_12185, C1707_15870.
  5-Oxoproline <=> L-Glutamate. ATP + 5-Oxoproline + 2 H2O <=> ADP + Orthophosphate + L-Glutamate (R00251, EC 3.5.2.9). Catalysed by 5-oxoprolinase (ATP-hydrolysing): C1707_11870.
  Propanoate <=> Propanoyl-CoA. ATP + Propanoate + CoA <=> AMP + Diphosphate + Propanoyl-CoA (R00925, EC 6.2.1.1). Catalysed by acetyl-CoA synthetase: acs.
  myo-Inositol 4-phosphate <=> myo-Inositol. myo-Inositol 4-phosphate + H2O <=> myo-Inositol + Orthophosphate (R01186, EC 3.1.3.25). Catalysed by myo-inositol-1(or 4)-monophosphatase: C1707_00080, C1707_04220.
  Agmatine <=> N-Carbamoylputrescine. Agmatine + H2O <=> N-Carbamoylputrescine + Ammonia (R01416, EC 3.5.3.12). Catalysed by agmatine deiminase: C1707_04580.
  N-Carbamoylputrescine <=> Putrescine. N-Carbamoylputrescine + H2O <=> Putrescine + CO2 + Ammonia (R01152, EC 3.5.1.53). Catalysed by N-carbamoylputrescine amidase: aguB (C1707_04575).
  4-Aminobutyraldehyde <=> 4-Aminobutanoate. 4-Aminobutyraldehyde + NADP+ + H2O <=> 4-Aminobutanoate + NADPH + H+ (R01986, EC 1.2.1.3). Catalysed by aldehyde dehydrogenase (NAD+): C1707_02745.
  4-Aminobutyraldehyde <=> 4-Aminobutanoate. 4-Aminobutyraldehyde + NAD+ + H2O <=> 4-Aminobutanoate + NADH + H+ (R02549, EC 1.2.1.3). Catalysed by aldehyde dehydrogenase (NAD+): C1707_02745.
  Putrescine <=> 4-Aminobutyraldehyde. Putrescine + Pyruvate <=> 4-Aminobutyraldehyde + L-Alanine (R08714, EC 2.6.1.113). Catalysed by putrescine---pyruvate transaminase: C1707_11965.
  L-Noradrenaline <=> 3,4-Dihydroxymandelaldehyde. L-Noradrenaline + H2O + Oxygen <=> 3,4-Dihydroxymandelaldehyde + Ammonia + Hydrogen peroxide (R02532, EC 1.4.3.4). Catalysed by monoamine oxidase: C1707_11275, C1707_12185, C1707_15870.
  3,4-Dihydroxymandelaldehyde <=> L-Adrenaline. L-Adrenaline + H2O + Oxygen <=> 3,4-Dihydroxymandelaldehyde + Methylamine + Hydrogen peroxide (R02919, EC 1.4.3.4). Catalysed by monoamine oxidase: C1707_11275, C1707_12185, C1707_15870.
  L-Metanephrine <=> 3-Methoxy-4-hydroxyphenylglycolaldehyde. L-Metanephrine + H2O + Oxygen <=> 3-Methoxy-4-hydroxyphenylglycolaldehyde + Hydrogen peroxide + Methylamine (R04894, EC 1.4.3.4). Catalysed by monoamine oxidase: C1707_11275, C1707_12185, C1707_15870.
  3,4-Dihydroxymandelaldehyde <=> 3,4-Dihydroxyphenylethyleneglycol. 3,4-Dihydroxyphenylethyleneglycol + NAD+ <=> 3,4-Dihydroxymandelaldehyde + NADH + H+ (R04880, EC 1.1.1.1). Catalysed by S-(hydroxymethyl)glutathione dehydrogenase / alcohol dehydrogenase: C1707_00785, C1707_11505.
  L-Normetanephrine <=> 3-Methoxy-4-hydroxyphenylglycolaldehyde. L-Normetanephrine + H2O + Oxygen <=> 3-Methoxy-4-hydroxyphenylglycolaldehyde + Ammonia + Hydrogen peroxide (R04893, EC 1.4.3.4). Catalysed by monoamine oxidase: C1707_11275, C1707_12185, C1707_15870.
  Creatinine <=> Creatine. Creatinine + H2O <=> Creatine (R01884, EC 3.5.2.10). Catalysed by creatinine amidohydrolase: C1707_08540.
  N-Methylhydantoin <=> N-Carbamoylsarcosine. ATP + N-Methylhydantoin + 2 H2O <=> ADP + Orthophosphate + N-Carbamoylsarcosine (R03187, EC 3.5.2.14). Catalysed by N-methylhydantoinase A: C1707_14895; N-methylhydantoinase B: C1707_14890.
  L-Glutamate 5-semialdehyde <=> L-Glutamate. L-Glutamate 5-semialdehyde + NAD+ + H2O <=> L-Glutamate + NADH + H+ (R00245, EC 1.2.1.88). Catalysed by RHH-type transcriptional regulator, proline utilization regulon repressor / proline dehydrogenase / delta 1-pyrroline-5-carboxylate dehydrogenase: C1707_10880.
  3'-Phosphoadenylyl sulfate <=> Adenylyl sulfate. 3'-Phosphoadenylyl sulfate + H2O <=> Adenylyl sulfate + Orthophosphate (R00508, EC 3.1.3.7). Catalysed by 3'(2'), 5'-bisphosphate nucleotidase: cysQ (C1707_06295).
  D-Galactose <=> D-Galactono-1,4-lactone. D-Galactose + NAD+ <=> D-Galactono-1,4-lactone + NADH + H+ (R01094, EC 1.1.1.48). Catalysed by D-galactose 1-dehydrogenase: C1707_10930.
  D-Galactose <=> D-Galactono-1,4-lactone. D-Galactose + NADP+ <=> D-Galactono-1,4-lactone + NADPH + H+ (R01097, EC 1.1.1.48). Catalysed by D-galactose 1-dehydrogenase: C1707_10930.
  Arabinan <=> L-Arabinose. Arabinan + H2O <=> Arabinan + L-Arabinose (R01762, EC 3.2.1.55). Catalysed by alpha-L-arabinofuranosidase: C1707_16700.
  Lactose <=> alpha-D-Glucose + D-Galactose. Lactose + H2O <=> alpha-D-Glucose + D-Galactose (R01678, EC 3.2.1.23). Catalysed by beta-galactosidase: C1707_06790, C1707_09390, C1707_13540, C1707_15900, C1707_16670.
  Raffinose <=> Sucrose. Raffinose + H2O <=> D-Galactose + Sucrose (R01103, EC 3.2.1.22). Catalysed by alpha-galactosidase: C1707_05555, C1707_15790.
  Melibiose <=> D-Glucose. Melibiose + H2O <=> D-Galactose + D-Glucose (R01101, EC 3.2.1.22). Catalysed by alpha-galactosidase: C1707_05555, C1707_15790.
  D-Gal alpha 1->6D-Gal alpha 1->6D-Glucose <=> D-Galactose. D-Gal alpha 1->6D-Gal alpha 1->6D-Glucose + H2O <=> D-Galactose + Melibiose (R05549, EC 3.2.1.22). Catalysed by alpha-galactosidase: C1707_05555, C1707_15790.
  Raffinose <=> Stachyose. Stachyose + H2O <=> Raffinose + D-Galactose (R03634, EC 3.2.1.22). Catalysed by alpha-galactosidase: C1707_05555, C1707_15790.
  sn-Glycerol 3-phosphate <=> Glycerone phosphate. sn-Glycerol 3-phosphate + NAD+ <=> Glycerone phosphate + NADH + H+ (R00842, EC 1.1.1.94). Catalysed by glycerol-3-phosphate dehydrogenase (NAD(P)+): C1707_08510.
  sn-Glycerol 3-phosphate <=> Glycerone phosphate. sn-Glycerol 3-phosphate + NADP+ <=> Glycerone phosphate + NADPH + H+ (R00844, EC 1.1.1.94). Catalysed by glycerol-3-phosphate dehydrogenase (NAD(P)+): C1707_08510.
  sn-Glycerol 3-phosphate <=> Glycerol. ATP + Glycerol <=> ADP + sn-Glycerol 3-phosphate (R00847, EC 2.7.1.30). Catalysed by glycerol kinase: glpK (C1707_14445).
  sn-Glycerol 3-phosphate <=> 1-Acyl-sn-glycerol 3-phosphate. Acyl phosphate + sn-Glycerol 3-phosphate <=> 1-Acyl-sn-glycerol 3-phosphate + Orthophosphate (R12241, EC 2.3.1.275). Catalysed by acyl phosphate:glycerol-3-phosphate acyltransferase: plsY (C1707_22625).
  1,2-Diacyl-sn-glycerol <=> Phosphatidate. ATP + 1,2-Diacyl-sn-glycerol <=> ADP + Phosphatidate (R02240, EC 2.7.1.107). Catalysed by diacylglycerol kinase (ATP): C1707_13265.
  N-Acetyl-D-glucosamine 6-phosphate <=> D-Glucosamine 6-phosphate. N-Acetyl-D-glucosamine 6-phosphate + H2O <=> D-Glucosamine 6-phosphate + Acetate (R02059, EC 3.5.1.25). Catalysed by N-acetylglucosamine-6-phosphate deacetylase: nagA (C1707_07000).
  Phytic acid <=> D-myo-Inositol 1,2,4,5,6-pentakisphosphate. Phytic acid + H2O <=> D-myo-Inositol 1,2,4,5,6-pentakisphosphate + Orthophosphate (R03371, EC 3.1.3.8). Catalysed by 3-phytase: C1707_15780.
  Phytic acid <=> Inositol 1,2,3,5,6-pentakisphosphate. Phytic acid + H2O <=> Inositol 1,2,3,5,6-pentakisphosphate + Orthophosphate (R03372, EC 3.1.3.26). Catalysed by 4-phytase / acid phosphatase: C1707_14850.
  Lactosylceramide <=> Globotriaosylceramide. H2O + Globotriaosylceramide <=> D-Galactose + Lactosylceramide (R05961, EC 3.2.1.22). Catalysed by alpha-galactosidase: C1707_05555, C1707_15790.
  Globotriaosylceramide <=> Globoside. H2O + Globoside <=> N-Acetyl-D-galactosamine + Globotriaosylceramide (R05963, EC 3.2.1.52). Catalysed by hexosaminidase: C1707_07020, C1707_21765.
  GM3 <=> GM2. GM2 + H2O <=> GM3 + N-Acetyl-D-galactosamine (R06004, EC 3.2.1.52). Catalysed by hexosaminidase: C1707_07020, C1707_21765.
  4-(4-Deoxy-alpha-D-gluc-4-enuronosyl)-D-galacturonate <=> 5-Dehydro-4-deoxy-D-glucuronate. 4-(4-Deoxy-alpha-D-gluc-4-enuronosyl)-D-galacturonate <=> 2 5-Dehydro-4-deoxy-D-glucuronate (R04382, EC 4.2.2.6). Catalysed by oligogalacturonide lyase: C1707_19945.
  5-Dehydro-4-deoxy-D-glucuronate <=> (4S)-4,6-Dihydroxy-2,5-dioxohexanoate (R04383, EC 5.3.1.17). Catalysed by 4-deoxy-L-threo-5-hexosulose-uronate ketol-isomerase: C1707_12860.
  Digalacturonate <=> 4-Deoxy-L-threo-hex-4-enopyranuronate. Digalacturonate <=> 4-Deoxy-L-threo-hex-4-enopyranuronate + D-Galacturonate (R13198, EC 4.2.2.6). Catalysed by oligogalacturonide lyase: C1707_19945.
  CDP-diacylglycerol <=> Phosphatidylglycerophosphate. CDP-diacylglycerol + sn-Glycerol 3-phosphate <=> CMP + Phosphatidylglycerophosphate (R01801, EC 2.7.8.5). Catalysed by CDP-diacylglycerol---glycerol-3-phosphate 3-phosphatidyltransferase: pgsA (C1707_13110).
  CDP-diacylglycerol + Phosphatidylglycerol <=> Cardiolipin. Phosphatidylglycerol + CDP-diacylglycerol <=> Cardiolipin + CMP (R02030, EC 2.7.8.41). Catalysed by cardiolipin synthase (CMP-forming): C1707_17810.
  D-Glucose 6-phosphate <=> D-Glucose. ATP + D-Glucose <=> ADP + D-Glucose 6-phosphate (R00299, EC 2.7.1.2). Catalysed by glucokinase: glk.
  D-Glucose 6-phosphate <=> D-Fructose 6-phosphate (R00771, EC 5.3.1.9). Catalysed by glucose-6-phosphate isomerase: C1707_06780.
  D-Ornithine <=> 5-Amino-2-oxopentanoic acid. D-Ornithine + 2-Oxo acid <=> 5-Amino-2-oxopentanoic acid + D-Amino acid (R02459, EC 2.6.1.21). Catalysed by D-alanine transaminase: C1707_18445.
  Lactosylceramide <=> Glucosylceramide. Lactosylceramide + H2O <=> Glucosylceramide + D-Galactose (R03355, EC 3.2.1.23). Catalysed by beta-galactosidase: C1707_06790, C1707_09390, C1707_13540, C1707_15900, C1707_16670.
  Lactosylceramide sulfate <=> Gangliotriaosylceramide-II3 sulfate. Gangliotriaosylceramide-II3 sulfate + H2O <=> Lactosylceramide sulfate + N-Acetyl-D-galactosamine (R12963, EC 3.2.1.52). Catalysed by hexosaminidase: C1707_07020, C1707_21765.
